Peptide metabolism in Enterococcus faecium DO
Subsystem of AGORA2 Enterococcus faecium DO, a genome-scale metabolic model of Enterococcus faecium DO, version 2.01. It holds 18 reactions and 3 genes.

1. Hydrolysis of L-alanyl-L-aspartate (ALAASP1c), EC 3.4.11.23
   L-alanyl-L-aspartate + Water ⇌ L-alanine + L-aspartate  (cytosol)
   Genes: EFAEDRAFT_RS02190 or EFAEDRAFT_RS02715 or EFAEDRAFT_RS04260

2. Hydrolysis of L-alanyl-L-glutamine (ALAGLN1c), EC 3.4.11.23
   L-alanyl-L-glutamine + Water ⇌ L-alanine + L-glutamine  (cytosol)
   Genes: EFAEDRAFT_RS02190 or EFAEDRAFT_RS02715 or EFAEDRAFT_RS04260

3. Hydrolysis of L-alanyl-L-glutamate (ALAGLU1c), EC 3.4.11.23
   L-alanyl-L-glutamate + Water ⇌ L-alanine + L-glutamate  (cytosol)
   Genes: EFAEDRAFT_RS02190 or EFAEDRAFT_RS02715 or EFAEDRAFT_RS04260

4. Hydrolysis of L-alanylglycine (ALAGLY1c), EC 3.4.11.23
   L-alanylglycine + Water ⇌ L-alanine + Glycine  (cytosol)
   Genes: EFAEDRAFT_RS02190 or EFAEDRAFT_RS02715 or EFAEDRAFT_RS04260

5. Hydrolysis of L-alanyl-L-histidine (ALAHIS1c), EC 3.4.11.23
   L-alanyl-L-histidine + Water ⇌ L-alanine + L-histidine  (cytosol)
   Genes: EFAEDRAFT_RS02190 or EFAEDRAFT_RS02715 or EFAEDRAFT_RS04260

6. Hydrolysis of L-alanyl-L-leucine (ALALEU1c), EC 3.4.11.23
   L-alanyl-L-leucine + Water ⇌ L-alanine + L-leucine  (cytosol)
   Genes: EFAEDRAFT_RS02190 or EFAEDRAFT_RS02715 or EFAEDRAFT_RS04260

7. Hydrolysis of L-alanyl-L-threonine (ALATHR1c), EC 3.4.11.23
   L-alanyl-L-threonine + Water ⇌ L-alanine + L-threonine  (cytosol)
   Genes: EFAEDRAFT_RS02190 or EFAEDRAFT_RS02715 or EFAEDRAFT_RS04260

8. Hydrolysis of L-methionyl-L-alanine (METALA1c), EC 3.4.11.23
   Water + L-methionyl-L-alanine ⇌ L-alanine + L-methionine  (cytosol)
   Genes: EFAEDRAFT_RS02190 or EFAEDRAFT_RS02715 or EFAEDRAFT_RS04260

9. Hydrolysis of Glycyl-L-methionine (GLYMET1c), EC 3.4.11.23
   Glycyl-L-methionine + Water ⇌ Glycine + L-methionine  (cytosol)
   Genes: EFAEDRAFT_RS02190 or EFAEDRAFT_RS02715 or EFAEDRAFT_RS04260

10. Hydrolysis of Glycyl-L-asparagine (GLYASN1c), EC 3.4.11.23
   Glycyl-L-asparagine + Water ⇌ L-asparagine + Glycine  (cytosol)
   Genes: EFAEDRAFT_RS02190 or EFAEDRAFT_RS02715 or EFAEDRAFT_RS04260

11. Hydrolysis of Glycyl-L-aspartate (GLYASP1c), EC 3.4.11.23
   Glycyl-L-aspartate + Water ⇌ L-aspartate + Glycine  (cytosol)
   Genes: EFAEDRAFT_RS02190 or EFAEDRAFT_RS02715 or EFAEDRAFT_RS04260

12. Hydrolysis of Glycyl-L-glutamine (GLYGLN1c), EC 3.4.11.23
   Glycyl-L-glutamine + Water ⇌ L-glutamine + Glycine  (cytosol)
   Genes: EFAEDRAFT_RS02190 or EFAEDRAFT_RS02715 or EFAEDRAFT_RS04260

13. Hydrolysis of Glycyl-L-glutamate (GLYGLU1c), EC 3.4.11.23
   Glycyl-L-glutamate + Water ⇌ L-glutamate + Glycine  (cytosol)
   Genes: EFAEDRAFT_RS02190 or EFAEDRAFT_RS02715 or EFAEDRAFT_RS04260

14. Hydrolysis of Glycylleucine (GLYLEUHYDROc), EC 3.4.11.2
   Glycylleucine + Water ⇌ Glycine + L-leucine  (cytosol)
   Genes: EFAEDRAFT_RS02190 or EFAEDRAFT_RS02715 or EFAEDRAFT_RS04260

15. Hydrolysis of Glycylphenylalanine (GLYPHEHYc), EC 3.4.11.2
   Glycylphenylalanine + Water ⇌ Glycine + L-phenylalanine  (cytosol)
   Genes: EFAEDRAFT_RS02190 or EFAEDRAFT_RS02715 or EFAEDRAFT_RS04260

16. Hydrolysis of Prolylglycine (GLYPROPRO1c), EC 3.4.13.18
   Glycylproline + Water ⇌ Glycine + L-proline  (cytosol)
   Genes: EFAEDRAFT_RS02190 or EFAEDRAFT_RS02715 or EFAEDRAFT_RS04260

17. Hydrolysis of Glycyl-L-tyrosine (GLYTYR1c), EC 3.4.11.23
   Glycyl-L-tyrosine + Water ⇌ Glycine + L-tyrosine  (cytosol)
   Genes: EFAEDRAFT_RS02190 or EFAEDRAFT_RS02715 or EFAEDRAFT_RS04260

18. Gly-Cys aminopeptidase (AMPTASEGC)
   Gly-Cys + Water → L-cysteine + Glycine  (cytosol)
   Genes: EFAEDRAFT_RS02190 or EFAEDRAFT_RS02715 or EFAEDRAFT_RS04260

Genes: EFAEDRAFT_RS02190, EFAEDRAFT_RS02715, EFAEDRAFT_RS04260